Lysine biosynthesis in Bacteroides pectinophilus ATCC 43243
Subsystem of EMBL GEMs Bacteroides pectinophilus ATCC 43243, a genome-scale metabolic model of Bacteroides pectinophilus ATCC 43243. It holds 3 reactions and 1 gene.
The model file names no subsystems; reactions are grouped by the subsystem or pathway that their identifiers have in BiGG, VMH, KEGG or MetaCyc, so a group may be only a fragment of its pathway.

reaction | equation | compartment | EC | gene rule | PMID
THPAT: L-2,3,4,5-tetrahydrodipicolinate N2-acetyltransferase | Acetyl-CoA + H2O + 2,3,4,5-Tetrahydrodipicolinate -> CoA + N-Acetyl-L-2-amino-6-oxopimelate | cytosol | 2.3.1.89 | - | -
ADAPAT: E N-acetyl-L,L-diaminopimelate aminotransferase | L-Glutamate + N-Acetyl-L-2-amino-6-oxopimelate <-> 2-Oxoglutarate + N6-Acetyl-LL-2,6-diaminoheptanedioate | cytosol | 2.6.1.- | WP_008119747.1 | -
DAPDA: N-acetyl-L,L-diaminopimelate deacetylase | H2O + N6-Acetyl-LL-2,6-diaminoheptanedioate <-> LL-2,6-Diaminoheptanedioate + Acetate | cytosol | 3.5.1.47 | - | -